One subsystem of 28449.59 (emmamglass/Bacterial_Pathogens_GENRE_Database), a genome-scale metabolic model of Neisseria subflava: 5 reactions and 3 genes.
The model file names no subsystems; reactions are grouped by the subsystem or pathway that their identifiers have in BiGG, VMH, KEGG or MetaCyc, so a group may be only a fragment of its pathway.
The model names genes by KEGG entries, such as now:GBF35_11770. These are probably homologs, not this organism's own genes.

reaction | equation | compartment | EC | gene rule | PMID
(R)-Prunasin beta-D-glucohydrolase | H2O + (R)-Prunasin <=> Mandelonitrile + ALPHA-D-GLUCOSE | cytosol | 3.2.1.118 | now:GBF35_11770 | -
amygdalin beta-glucosidase | (R)-Prunasin + ALPHA-D-GLUCOSE <=> (R)-Amygdalin + H2O | cytosol | 3.2.1.117 | now:GBF35_11770 | -
(5-Glutamyl)-peptide:amino-acid 5-glutamyltransferase | L-3-Cyanoalanine + L-Glutamate <=> gamma-Glutamyl-beta-cyanoalanine + H2O | cytosol | 2.3.2.2 | nfv:FAH67_09485 | -
alpha-Aminopropiononitrile aminohydrolase | alpha-Aminopropiononitrile + 2 H2O + H+ <=> NH3 + D-Alanine | cytosol | 3.5.5.1 | pse:NH8B_1273 | -
gamma-Amino-gamma-cyanobutanoate aminohydrolase | 4-Amino-4-cyanobutanoic acid + 2 H2O <=> NH3 + D-Glutamate | cytosol | 3.5.5.1 | pse:NH8B_1273 | -

Genes: now:GBF35_11770, nfv:FAH67_09485, pse:NH8B_1273

Subsystem: Cyanoamino acid metabolism